Aminobenzoate degradation in Corynebacterium diphtheriae (strain VA01)
Subsystem of Path2Models BMID000000140229, a genome-scale metabolic model of Corynebacterium diphtheriae (strain VA01). It holds 3 reactions and 5 genes.
The model assigns no subsystems; reactions are grouped by the KEGG pathway of their KEGG reaction, so a group may be only a fragment of its pathway. Arrows are two-way because the pipeline did not curate directions.

reaction | equation | compartment | EC | gene rule | PMID
MNXR1863_i: (S)-3-Hydroxybutanoyl-CoA hydro-lyase | H2O + crotonoyl-CoA(4-) <=> (S)-3-hydroxybutanoyl-CoA(4-) | intracellular | 4.2.1.-, 4.2.1.116, 4.2.1.17, 4.2.1.55 | CDVA01_0675 or MetaCyc_GHYD_697_MONOMER or MetaCyc_GHYD_787_MONOMER | -
MNXR59251_i: Benzoyl phosphate phosphohydrolase | H2O + Benzoyl phosphate <=> 2 H(+) + benzoate + phosphate | intracellular | 3.6.1.7 | CDVA01_1416 | -
MNXR7488_i: phenol,NADPH:oxogen oxidoreductase (2-hydroxylating) | H(+) + phenol + dioxygen + NADPH <=> catechol + H2O + NADP(+) | intracellular | 1.14.13.7 | MetaCyc_GHYD_1936_MONOMER | -